Redox Metabolism in an organism or community that the file does not name
Subsystem of SRR9275357.asm1 (Gibbons-Lab/2021_microbiome_course_data), a genome-scale metabolic model of an organism or community that the file does not name. It holds 5 reactions and 5 genes.
The model file names no subsystems; reactions are grouped by the subsystem or pathway that their identifiers have in BiGG, VMH, KEGG or MetaCyc, so a group may be only a fragment of its pathway.

1. Aldehyde dehydrogenase  formaldehyde  NAD, EC 1.2.1.46
   Formaldehyde + H2O + NAD+ => Formate + 2 H+ + NADH  (cytosol)
   Genes: k141_16_41 or k141_16_5 or k141_46_1

2. FORMCOAL
   ATP + CoA + Formate <=> AMP + Formyl-CoA(4-) + Diphosphate  (cytosol)

3. Formyl coa hydrolase, EC 3.1.2.10
   Formyl-CoA(4-) + H2O => CoA + Formate + H+  (cytosol)
   Genes: k141_34_1

4. CMCBTFL
   Carboxymycobactin T (R=8 carbon, final carbon is carboxyl group) [cytosol] + Iron (Fe3+) [extracellular space] => Iron(III) chelated carboxymycobactin T (R=8 carbon, final carbon is carboxyl group) [cytosol]
   Genes: k141_21_17

5. CMCBTFU
   Iron(III) chelated carboxymycobactin T (R=8 carbon, final carbon is carboxyl group) => Carboxymycobactin T (R=8 carbon, final carbon is carboxyl group) + Iron (Fe3+) + H+  (cytosol)
   Genes: k141_21_17

Genes: k141_16_41, k141_16_5, k141_46_1, k141_21_17, k141_34_1